Lactobacillus plantarum strain DmCS_001 (Tjmoutinho/Lactobacillus): Atrazine degradation
Organism: Lactiplantibacillus plantarum
4 reactions and 3 genes.
The model file names no subsystems; reactions are grouped by the subsystem or pathway that their identifiers have in BiGG, VMH, KEGG or MetaCyc, so a group may be only a fragment of its pathway.

1. rxn04779 (rxn04779_c), EC 3.5.4.-
   H2O + H+ + Cyromazine <=> NH3 + N-Cyclopropylammeline  (cytosol)
   Genes: 1590_._143_._peg_._400

2. rxn04780 (rxn04780_c), EC 3.5.4.-
   H2O + H+ + N-Cyclopropylammeline <=> NH3 + N-Cyclopropylammelide  (cytosol)
   Genes: 1590_._143_._peg_._400

3. rxn04781 (rxn04781_c), EC 3.5.4.-
   H2O + H+ + N-Cyclopropylammelide <=> Cyanuric acid + Cyclopropylamine  (cytosol)
   Genes: 1590_._143_._peg_._400

4. biuret amidohydrolase (rxn03849_c), EC 3.5.1.84
   H2O + Biuret <=> NH3 + Allophanate  (cytosol)
   Genes: 1590_._143_._peg_._1106 or 1590_._143_._peg_._1887

Genes: 1590_._143_._peg_._400, 1590_._143_._peg_._1106, 1590_._143_._peg_._1887